Vitamin B2 metabolism in Porphyromonas uenonis DSM 23387
Subsystem of AGORA 1.03 Porphyromonas uenonis DSM 23387, a genome-scale metabolic model of Porphyromonas uenonis DSM 23387. It holds 11 reactions and 11 genes.

- D-ribulose 5-phosphate(2-) -> 3,4-dihydroxy-2-butanone 4-phosphate + Formate + H+ in the cytosol. 3,4-Dihydroxy-2-butanone-4-phosphate synthase (EC 4.1.99.12), encoded by g.242244.CDS.536 and (g.242244.CDS.536 or g.242244.CDS.864).
- 4-(1-D-Ribitylamino)-5-aminouracil + 3,4-dihydroxy-2-butanone 4-phosphate -> 6,7-Dimethyl-8-(1-D-ribityl)lumazine + 2 H2O + phosphate in the cytosol. riboflavin synthase (EC 2.5.1.78, 2.5.1.9), encoded by g.242244.CDS.1202.
- 2 6,7-Dimethyl-8-(1-D-ribityl)lumazine -> 4-(1-D-Ribitylamino)-5-aminouracil + Riboflavin in the cytosol. riboflavin synthase (EC 2.5.1.9), encoded by g.242244.CDS.1213.
- H+ + NADH + Riboflavin -> NAD+ + Reduced riboflavin in the cytosol. flavin reductase (NAD) (EC 1.5.1.36, 1.5.1.41), encoded by g.242244.CDS.376.
- ATP + Riboflavin -> ADP + FMN + H+ in the cytosol. Riboflavin Kinase (EC 2.7.1.26), encoded by g.242244.CDS.1177 and g.242244.CDS.1177.
- ATP + FMN + H+ -> FAD + Diphosphate in the cytosol. FMN Adenylyltransferase (EC 2.7.7.2), encoded by g.242244.CDS.1177 and g.242244.CDS.1177.
- GTP + 3 H2O -> 2,5-Diamino-6-hydroxy-4-(5-phosphoribosylamino)-pyrimidine + Formate + 2 H+ + Diphosphate in the cytosol. GTP cyclohydrolase II, encoded by g.242244.CDS.536.
- 2,5-Diamino-6-hydroxy-4-(5-phosphoribosylamino)-pyrimidine + H2O + H+ -> 5-Amino-6-(5-phosphoribosylamino)uracil + Ammonium in the cytosol. diaminohydroxyphosphoribosylaminopyrimidine deaminase, encoded by g.242244.CDS.1403 and g.242244.CDS.1403.
- 5-Amino-6-(5-phosphoribosylamino)uracil + H+ + NADPH -> 5-Amino-6-(5-phosphoribitylamino)uracil + NADP+ in the cytosol. 5-amino-6-(5-phosphoribosylamino)uracil reductase (EC 1.1.1.193), encoded by g.242244.CDS.1403 or g.242244.CDS.1403.
- ATP + GTP -> AMP + Guanosine 3-diphosphate 5-triphosphate + H+ in the cytosol. GTP diphosphokinase (EC 2.7.6.5), encoded by g.242244.CDS.1371 or g.242244.CDS.281.
- H2O + NMN -> phosphate + N-Ribosylnicotinamide in the cytosol. 5-Nucleotidase (dTMP) (EC 3.1.3.35, 3.1.3.5, 3.1.3.89), encoded by g.242244.CDS.974 or g.242244.CDS.675.

Genes: g.242244.CDS.1403, g.242244.CDS.536, g.242244.CDS.864, g.242244.CDS.376, g.242244.CDS.1177, g.242244.CDS.1371, g.242244.CDS.281, g.242244.CDS.974, g.242244.CDS.675, g.242244.CDS.1202, g.242244.CDS.1213